One subsystem of Path2Models BMID000000141321, a genome-scale metabolic model of Rhodospirillum rubrum (strain ATCC 11170 / NCIB 8255): 6 reactions and 14 genes.
The model assigns no subsystems; reactions are grouped by the KEGG pathway of their KEGG reaction, so a group may be only a fragment of its pathway. Arrows are two-way because the pipeline did not curate directions.

1. D-glyceraldehyde-3-phosphate aldose-ketose-isomerase, EC 5.3.1.1
   glycerone phosphate <-> D-glyceraldehyde 3-phosphate  (intracellular)
   Genes: Rru_A1358 or Rru_A1889 or MetaCyc_GCN1_1381_MONOMER or MetaCyc_GCN1_1921_MONOMER
   KEGG R01015

2. 1D-myo-Inositol 3-phosphate phosphohydrolase, EC 3.1.3.25
   H2O + 1D-myo-inositol 3-phosphate(2-) <-> myo-inositol + phosphate  (intracellular)
   Genes: Rru_A1076 or Rru_A1687 or Rru_A3165
   KEGG R01187

3. 1D-myo-Inositol 4-phosphate phosphohydrolase, EC 3.1.3.25
   H2O + 1D-myo-inositol 4-phosphate(2-) <-> myo-inositol + phosphate  (intracellular)
   Genes: Rru_A1076 or Rru_A1687 or Rru_A3165
   KEGG R01186

4. 1D-myo-Inositol 1-phosphate phosphohydrolase, EC 3.1.3.25
   H2O + 1D-myo-inositol 1-phosphate(2-) <-> myo-inositol + phosphate  (intracellular)
   Genes: Rru_A1076 or Rru_A1687 or Rru_A3165 or MetaCyc_GCN1_458_MONOMER or MetaCyc_GCN1_1099_MONOMER or MetaCyc_GCN1_1715_MONOMER or MetaCyc_GCN1_3219_MONOMER
   KEGG R01185

5. 3-Oxopropanoate:NAD+ oxidoreductase (decarboxylating, CoA-acetylating), EC 1.2.1.-, 1.2.1.18, 1.2.1.27
   CoA + 3-oxopropanoate + NAD(+) <-> NADH(2-) + CO(2) + acetyl-CoA(4-)  (intracellular)
   Genes: Rru_A1542 or Rru_A2071 or MetaCyc_GCN1_1565_MONOMER
   KEGG R00705

6. 3-Oxopropanoate:NADP+ oxidoreductase (decarboxylating, CoA-acetylating), EC 1.2.1.-, 1.2.1.18
   CO(2) + acetyl-CoA(4-) + NADPH <-> CoA + 3-oxopropanoate + NADP(+)  (intracellular)
   Genes: Rru_A1542 or Rru_A2071
   KEGG R00706

Genes: Rru_A1358, Rru_A1889, MetaCyc_GCN1_1381_MONOMER, MetaCyc_GCN1_1921_MONOMER, Rru_A1542, Rru_A2071, MetaCyc_GCN1_1565_MONOMER, Rru_A1076, Rru_A1687, Rru_A3165, MetaCyc_GCN1_458_MONOMER, MetaCyc_GCN1_1099_MONOMER, MetaCyc_GCN1_1715_MONOMER, MetaCyc_GCN1_3219_MONOMER

Subsystem: Inositol phosphate metabolism